propanoyl-CoA degradation II in an organism or community that the file does not name
Subsystem of C_beijerinckii_791 (DriesClose/Validation-PaRMMoSaHN), a genome-scale metabolic model of an organism or community that the file does not name. It holds 7 reactions and 4 genes.

reaction | equation | compartment | EC | gene rule | PMID
3-Hydroxypropionyl-CoA hydro-lyase | 3-Hydroxypropanoyl-CoA ⇌ H2O + Acrylyl-CoA | cytosol | 4.2.1.116 | HFBJIN_01720 or HFBJIN_10555 or HFBJIN_23100 | -
rxn02260 | H2O + 3-Hydroxypropanoyl-CoA → 2 H+ + CoA + Hydracrylic acid | cytosol | 3.1.2.4 | HFBJIN_01720 or HFBJIN_10555 or HFBJIN_23100 | -
3-hydroxypropanoate:NAD+ oxidoreductase | NAD + Hydracrylic acid ⇌ H+ + NADH + 3-Oxopropanoate | cytosol | 1.1.1.59 | HFBJIN_22385 | -
rxn02261 | H2O + 3-Hydroxypropanoyl-CoA → 2 H+ + CoA + Hydracrylic acid | cytosol | 3.1.2.4 | HFBJIN_01720 or HFBJIN_10555 or HFBJIN_23100 | -
3-Hydroxy-2-methylpropanoyl-CoA hydrolase | H2O + 3-Hydroxyisobutyryl-CoA → 2 H+ + CoA + 3-Hydroxyisobutyrate | cytosol | 3.1.2.4 | HFBJIN_01720 or HFBJIN_10555 or HFBJIN_23100 | -
(S)-3-Hydroxyisobutyryl-CoA hydrolase | H2O + (S)-3-Hydroxyisobutyryl-CoA → H+ + CoA + 3-Hydroxyisobutyrate | cytosol | 3.1.2.4 | HFBJIN_01720 or HFBJIN_10555 or HFBJIN_23100 | -
3-Hydroxy-2-methylpropanoyl-CoA hydrolase | H2O + 3-Hydroxyisobutyryl-CoA → 2 H+ + CoA + (2R)-3-hydroxy-2-methylpropanoate | cytosol | 3.1.2.4 | HFBJIN_01720 or HFBJIN_10555 or HFBJIN_23100 | -

Genes: HFBJIN_22385, HFBJIN_01720, HFBJIN_10555, HFBJIN_23100